Generated by homology with MetaCyc database (JunGeng/Microbiota-D3): L-glutamate degradation V (via hydroxyglutarate)
Organism: Roseburia hominis
6 reactions and 7 genes.

1. 2-oxoglutarate reductase;2-oxoglutarate reductase ((R)-2-hydroxyglutarate-forming) (KETOGLUTREDUCT-RXN), EC 1.1.1.399
   NAD+ + (R)-2-hydroxyglutarate ⇌ 2-oxoglutarate + NADH + H+  (system)
   Genes: WP_014079412.1
   Rhea 49615; KEGG R11337

2. acetyl-CoA C-acetyltransferase;acetoacetyl-CoA thiolase;acetyl-CoA acetyltransferase;acetoacetyl-CoA beta-ketothiolase (ACETYL-COA-ACETYLTRANSFER-RXN), EC 2.3.1.9
   2 acetyl-CoA ⇌ acetoacetyl-CoA + CoA  (system)
   Genes: WP_014078720.1
   Rhea 21039; KEGG R00238

3. (S)-3-hydroxybutyryl-CoA dehydrogenase;hydroxybutyryl-coA dehydrogenase;(S)-3-hydroxybutanoyl-CoA dehydrogeanse (RXN-11662), EC 1.1.1.35
   NAD+ + (S)-3-hydroxybutanoyl-CoA ⇌ acetoacetyl-CoA + NADH + H+  (system)
   Genes: WP_014078721.1
   Rhea 30802; KEGG R01975

4. butyryl-CoA dehydrogenase;butanoyl-CoA dehydrogenase (BUTYRYL-COA-DEHYDROGENASE-RXN), EC 1.3.8.1
   butanoyl-CoA + ETF-Oxidized + H+ ⇌ crotonyl-CoA + ETF-Reduced  (system)
   Genes: WP_014078722.1 or WP_014080046.1
   Evidence: PMID 13130521, 13319294, 13130522, 7601336
   Rhea 24006; KEGG R01178

5. crotonyl-CoA hydratase;(S)-3-hydroxybutanoyl-CoA hydratase;crotonase;(S)-3-hydroxybutanoyl-CoA hydro-lyase (crotonoyl-CoA-forming);3-hydroxybutyryl-CoA dehydratase (RXN-11667), EC 4.2.1.150
   (S)-3-hydroxybutanoyl-CoA ⇌ crotonyl-CoA + H2O  (system)
   Genes: WP_014080496.1
   Rhea 26561; KEGG R03026

6. glutaconyl-CoA decarboxylase (RXN-19739)
   (E)-glutaconyl-CoA + H+ → CO2 + crotonyl-CoA  (system)
   Genes: WP_014079834.1

Genes: WP_014079412.1, WP_014078720.1, WP_014078722.1, WP_014080046.1, WP_014080496.1, WP_014078721.1, WP_014079834.1